Arginine and proline metabolism in an organism or community that the file does not name
Subsystem of iSynCJ816_notyet (hongzhonglu/AlphaGEM), a genome-scale metabolic model of an organism or community that the file does not name. It holds 32 reactions and 26 genes.
The model file names no subsystems; reactions are grouped by the subsystem or pathway that their identifiers have in BiGG, VMH, KEGG or MetaCyc, so a group may be only a fragment of its pathway.

1. Adenosylmethionine decarboxylase (rhea_15981_c), EC 4.1.1.50
   S-Adenosyl-L-methionine + H+ → S-Adenosylmethioninamine + CO2  (cytosol)

2. Spermidine synthase (rhea_12721_c), EC 2.5.1.16
   S-Adenosylmethioninamine + Putrescine → 5-Methylthioadenosine + H+ + Spermidine  (cytosol)

3. 5  methylthioadenosine phosphorylase (rhea_11852_c), EC 2.4.2.28
   5-Methylthioadenosine + Phosphate → 5-Methylthio-5-deoxy-D-ribose 1-phosphate + Adenine  (cytosol)
   Genes: SGL_RS12240

4. 5-methylthioribose-1-phosphate isomerase (rhea_19989_c), EC 5.3.1.23
   5-Methylthio-5-deoxy-D-ribose 1-phosphate ⇌ 5-Methylthio-5-deoxy-D-ribulose 1-phosphate  (cytosol)
   Genes: mtnA [SGL_RS12395]

5. L-1-pyrroline-3-hydroxy-5-carboxylate dehydrogenase (rhea_31155_c), EC 1.5.1.12, 1.2.1.88
   L 1 Pyrroline 3 hydroxy 5 carboxylate C5H6NO3 + 2 H2O + Nicotinamide adenine dinucleotide → L erythro 4 Hydroxyglutamate C5H8NO5 + H+ + Nicotinamide adenine dinucleotide - reduced  (cytosol)
   Genes: pruA [SGL_RS11170]

6. L erythro 4 Hydroxyglutamate2 oxoglutarate aminotransferase (EHGLAT), EC 2.6.1.23
   2-Oxoglutarate + L erythro 4 Hydroxyglutamate C5H8NO5 ⇌ 4 Hydroxy 2 oxoglutarate C5H4O6 + L-Glutamate  (cytosol)
   Genes: SGL_RS13785 or SGL_RS16530

7. Acetylornithine transaminase (rhea_18049_c), EC 2.6.1.11
   N2-Acetyl-L-ornithine + 2-Oxoglutarate ⇌ N-Acetyl-L-glutamate 5-semialdehyde + L-Glutamate  (cytosol)
   Genes: SGL_RS04875

8. N-acetyl-g-glutamyl-phosphate reductase (rhea_21588_c), EC 1.2.1.38
   N-Acetyl-L-glutamate 5-semialdehyde + Nicotinamide adenine dinucleotide phosphate + Phosphate ⇌ N-Acetyl-L-glutamyl 5-phosphate + H+ + Nicotinamide adenine dinucleotide phosphate - reduced  (cytosol)
   Genes: SGL_RS15325

9. Glutamate 5-kinase (rhea_14877_c), EC 2.7.2.11
   ATP C10H12N5O13P3 + L-Glutamate → ADP C10H12N5O10P2 + L-Glutamate 5-phosphate  (cytosol)
   Genes: proB [SGL_RS04550]

10. Glutamate-5-semialdehyde dehydrogenase (rhea_19541_c), EC 1.2.1.41
   L-Glutamate 5-phosphate + H+ + Nicotinamide adenine dinucleotide phosphate - reduced → L-Glutamate 5-semialdehyde + Nicotinamide adenine dinucleotide phosphate + Phosphate  (cytosol)
   Genes: proA [SGL_RS14505] or SGL_RS14025

11. L-glutamate 5-semialdehyde dehydratase (spontaneous) (rhea_28234_c)
   L-Glutamate 5-semialdehyde → 1-Pyrroline-5-carboxylate + H2O + H+  (cytosol)

12. 1-pyrroline-5-carboxylate dehydrogenase (rhea_16417_c), EC 1.5.1.12, 1.2.1.88
   1-Pyrroline-5-carboxylate + 2 H2O + Nicotinamide adenine dinucleotide → L-Glutamate + H+ + Nicotinamide adenine dinucleotide - reduced  (cytosol)
   Genes: pruA [SGL_RS11170]

13. N-acetylglutamate synthase (rhea_24292_c), EC 2.3.1.1
   Acetyl-CoA + L-Glutamate → N-Acetyl-L-glutamate + Coenzyme A + H+  (cytosol)
   Genes: argJ [SGL_RS10330]

14. Acetylglutamate kinase (rhea_14629_c), EC 2.7.2.8
   N-Acetyl-L-glutamate + ATP C10H12N5O13P3 → N-Acetyl-L-glutamyl 5-phosphate + ADP C10H12N5O10P2  (cytosol)
   Genes: argB [SGL_RS05885]

15. Pyrroline-5-carboxylate reductase (rhea_14109_c), EC 1.5.1.2
   1-Pyrroline-5-carboxylate + 2 H+ + Nicotinamide adenine dinucleotide phosphate - reduced → Nicotinamide adenine dinucleotide phosphate + L-Proline  (cytosol)
   Genes: proC [SGL_RS17305]

16. Proline dehydrogenase (PROD2), EC 1.5.-.-, 1.5.99.8
   Flavin adenine dinucleotide oxidized + L-Proline → 1-Pyrroline-5-carboxylate + Flavin adenine dinucleotide reduced + H+  (cytosol)
   Genes: pruA [SGL_RS11170]

17. Pyrroline-5-carboxylate reductase(nadh) (rhea_14105_c), EC 1.5.1.2, 1.5.99.8
   1-Pyrroline-5-carboxylate + 2 H+ + Nicotinamide adenine dinucleotide - reduced → Nicotinamide adenine dinucleotide + L-Proline  (cytosol)
   Genes: proC [SGL_RS17305]

18. L hydroxyproline reductase  NADP (HPROb), EC 1.5.1.2, 1.5.1.12
   L 1 Pyrroline 3 hydroxy 5 carboxylate C5H6NO3 + 2 H+ + Nicotinamide adenine dinucleotide phosphate - reduced → Trans 4 Hydroxy L proline C5H9NO3 + Nicotinamide adenine dinucleotide phosphate  (cytosol)
   Genes: proC [SGL_RS17305]

19. Acetylornithine deacetylase (rhea_15941_c), EC 3.5.1.16, 3.5.1.14
   N2-Acetyl-L-ornithine + H2O ⇌ Acetate + Ornithine  (cytosol)
   Genes: SGL_RS15740 or SGL_RS17805

20. Ornithine transaminase (rhea_25160_c), EC 2.6.1.13
   2-Oxoglutarate + Ornithine → L-Glutamate 5-semialdehyde + L-Glutamate  (cytosol)
   Genes: SGL_RS04875

21. Ornithine carbamoyltransferase (rhea_19513_c), EC 2.1.3.3
   Carbamoyl phosphate + Ornithine ⇌ L-Citrulline + H+ + Phosphate  (cytosol)
   Genes: argF [SGL_RS16800]

22. Argininosuccinate synthase (rhea_10932_c), EC 6.3.4.5
   L-Aspartate + ATP C10H12N5O13P3 + L-Citrulline → AMP C10H12N5O7P + N(omega)-(L-Arginino)succinate + H+ + Diphosphate  (cytosol)
   Genes: argG [SGL_RS18195]

23. Argininosuccinate lyase (rhea_24020_c), EC 4.3.2.1
   N(omega)-(L-Arginino)succinate ⇌ L-Arginine + Fumarate  (cytosol)
   Genes: argH [SGL_RS05520]

24. Arginine decarboxylase (rhea_17641_c), EC 4.1.1.19
   L-Arginine + H+ → Agmatine + CO2  (cytosol)
   Genes: SGL_RS17330 and SGL_RS01915

25. Agmatinase (rhea_13929_c), EC 3.5.3.11
   Agmatine + H2O → Putrescine + Urea CH4N2O  (cytosol)
   Genes: speB [SGL_RS02550]

26. 4-Guanidinobutanoate amidinohydrolase (rhea_19501_c), EC 3.5.3.7
   4 Guanidinobutanoate C5H11N3O2 + H2O → 4-Aminobutanoate + Urea CH4N2O  (cytosol)
   Genes: speB [SGL_RS05590] or speB [SGL_RS02550]

27. 4-aminobutyrate transaminase (rhea_23352_c), EC 2.6.1.19
   4-Aminobutanoate + 2-Oxoglutarate → L-Glutamate + Succinic semialdehyde  (cytosol)
   Genes: SGL_RS04875

28. Succinate-semialdehyde dehydrogenase (NADP) (rhea_13213_c), EC 1.2.1.79, 1.2.1.16
   H2O + Nicotinamide adenine dinucleotide phosphate + Succinic semialdehyde ⇌ 2 H+ + Nicotinamide adenine dinucleotide phosphate - reduced + Succinate  (cytosol)
   Genes: SGL_RS12900

29. L hydroxyproline reductase  NAD (HPROa), EC 1.5.1.2, 1.5.1.12
   L 1 Pyrroline 3 hydroxy 5 carboxylate C5H6NO3 + 2 H+ + Nicotinamide adenine dinucleotide - reduced → Trans 4 Hydroxy L proline C5H9NO3 + Nicotinamide adenine dinucleotide  (cytosol)
   Genes: proC [SGL_RS17305]

30. N4 AcetylaminobutanalNAD oxidoreductase (rhea_31231_c), EC 1.2.1.3
   H2O + N4 Acetylaminobutanal C6H11NO2 + Nicotinamide adenine dinucleotide → 4 Acetamidobutanoate C6H10NO3 + 2 H+ + Nicotinamide adenine dinucleotide - reduced  (cytosol)
   Genes: SGL_RS15360

31. Carbamoyl-phosphate synthase (glutamine-hydrolysing) (rhea_18633_c), EC 6.3.5.5
   2 ATP C10H12N5O13P3 + L-Glutamine + H2O + Bicarbonate → 2 ADP C10H12N5O10P2 + Carbamoyl phosphate + L-Glutamate + 2 H+ + Phosphate  (cytosol)
   Genes: SGL_RS14530 and SGL_RS17390 and SGL_RS03590

32. Aminobutyraldehyde dehydrogenase (rhea_19105_c), EC 1.2.1.19, 1.2.1.3, 1.2.1.-
   4-Aminobutanal + H2O + Nicotinamide adenine dinucleotide → 4-Aminobutanoate + 2 H+ + Nicotinamide adenine dinucleotide - reduced  (cytosol)
   Genes: SGL_RS15360

Genes: SGL_RS04875, pruA, proC, argB, SGL_RS15325, argF, argH, proB, argG, proA, SGL_RS14025, argJ, SGL_RS15740, SGL_RS17805, speB, SGL_RS17330, SGL_RS01915, SGL_RS12900, SGL_RS12240, mtnA, SGL_RS15360, SGL_RS13785, SGL_RS16530, SGL_RS14530, SGL_RS17390, SGL_RS03590